374_genome (pavan-kumar-s/community_modelling): sphingosine and sphingosine-1-phosphate metabolism
Organism: an organism or community that the file does not name
26 reactions and 4 genes.

1. 2,5-dioxopentanoate:NADP+ 5-oxidoreductase, EC 1.2.1.3, 1.1.1.70
   H2O + NADP + 2,5-Dioxopentanoate ⇌ 2 H+ + 2-Oxoglutarate + NADPH  (cytosol)
   Genes: NODE_2_489665_488328
   KEGG R00264; MetaNetX MNXR106443

2. Acetaldehyde:NAD+ oxidoreductase, EC 1.2.1.3, 1.1.1.70
   H2O + NAD + Acetaldehyde → 2 H+ + NADH + Acetate  (cytosol)
   Genes: NODE_2_489665_488328
   KEGG R00710; MetaNetX MNXR95749

3. 3-aminopropanal:NAD+ oxidoreductase, EC 1.2.1.3, 1.1.1.70
   2 H+ + NADH + beta-Alanine ⇌ H2O + NAD + 3-Aminopropanal  (cytosol)
   Genes: NODE_2_489665_488328
   KEGG R00904; MetaNetX MNXR95748

4. D-Glyceraldehyde:NAD+ oxidoreductase, EC 1.2.1.3, 1.1.1.70
   H2O + NAD + D-Glyceraldehyde → 2 H+ + NADH + Glycerate  (cytosol)
   Genes: NODE_2_489665_488328
   KEGG R01752; MetaNetX MNXR100310

5. 4-Aminobutyraldehyde:NAD+ oxidoreductase, EC 1.2.1.3, 1.1.1.70
   H2O + NADP + 4-Aminobutanal → 2 H+ + NADPH + GABA  (cytosol)
   Genes: NODE_2_489665_488328
   KEGG R01986; MetaNetX MNXR94991

6. hexadecanal:NADP+ delta2-oxidoreductase, EC 1.3.1.27
   H+ + NADPH + 2-trans-Hexadecenal → NADP + Hexadecanal  (cytosol)
   Genes: NODE_1_811010_812125 or NODE_1_834012_835148 or NODE_5_182332_180857
   KEGG R02463; MetaNetX MNXR107525

7. 4-aminobutanal:NAD+ 1-oxidoreductase, EC 1.2.1.3, 1.1.1.70
   H2O + NAD + 4-Aminobutanal → 2 H+ + NADH + GABA  (cytosol)
   Genes: NODE_2_489665_488328
   KEGG R02549; MetaNetX MNXR95191

8. Indole-3-acetaldehyde:NAD+ oxidoreductase, EC 1.2.1.3, 1.1.1.70
   H2O + NAD + Indoleacetaldehyde ⇌ 2 H+ + NADH + Indoleacetate  (cytosol)
   Genes: NODE_2_489665_488328
   KEGG R02678; MetaNetX MNXR95744

9. 2-Propyn-1-al:NAD+ oxidoreductase, EC 1.2.1.3, 1.1.1.70
   H2O + NAD + 2-Propyn-1-al ⇌ 2 H+ + NADH + Propynoate  (cytosol)
   Genes: NODE_2_489665_488328
   KEGG R02940; MetaNetX MNXR107839

10. D-Glucuronolactone:NAD+ oxidoreductase, EC 1.2.1.3, 1.1.1.70
   2 H2O + NAD + Glucurone → 3 H+ + NADH + D-Glucarate  (cytosol)
   Genes: NODE_2_489665_488328
   KEGG R02957; MetaNetX MNXR95753

11. 4-Trimethylammoniobutanal:NAD+ 1-oxidoreductase, EC 1.2.1.3, 1.1.1.70
   H2O + NAD + 4-Trimethylammoniobutanal ⇌ 2 H+ + NADH + gamma-butyrobetaine  (cytosol)
   Genes: NODE_2_489665_488328
   KEGG R03283; MetaNetX MNXR108074

12. 3,4-Dihydroxyphenylacetaldehyde:NAD+ oxidoreductase, EC 1.2.1.3, 1.1.1.70
   H2O + NAD + Protocatechuatealdehyde ⇌ 2 H+ + NADH + Homoprotocatechuate  (cytosol)
   Genes: NODE_2_489665_488328
   KEGG R03300; MetaNetX MNXR94831

13. (S)-Methylmalonate semialdehyde:NAD+ oxidoreductase, EC 1.2.1.3, 1.1.1.70
   H2O + NAD + 3-Oxo-2-methylpropanoate ⇌ 2 H+ + NADH + Methylmalonate  (cytosol)
   Genes: NODE_2_489665_488328

14. Imidazole acetaldehyde:NAD+ oxidoreductase, EC 1.2.1.3, 1.1.1.70
   H2O + NAD + Imidazole acetaldehyde ⇌ 2 H+ + NADH + 4-Imidazoleacetate  (cytosol)
   Genes: NODE_2_489665_488328
   KEGG R04065; MetaNetX MNXR95745

15. 3alpha,7alpha-Dihydroxy-5beta-cholestan-26-al:NAD+ oxidoreductase, EC 1.2.1.3, 1.1.1.70
   H2O + NAD + 3alpha,7alpha-Dihydroxy-5beta-cholestan-26-al ⇌ 2 H+ + NADH + 3alpha,7alpha-Dihydroxy-5beta-cholestanate  (cytosol)
   Genes: NODE_2_489665_488328
   KEGG R04506; MetaNetX MNXR108934

16. 3,4-Dihydroxymandelaldehyde:NAD+ oxidoreductase, EC 1.2.1.3, 1.1.1.70
   H2O + NAD + 3,4-Dihydroxymandelaldehyde ⇌ 2 H+ + NADH + Dihydroxymandelic acid  (cytosol)
   Genes: NODE_2_489665_488328
   KEGG R04882; MetaNetX MNXR109188

17. 3-Methoxy-4-hydroxyphenylglycolaldehyde:NAD+ oxidoreductase, EC 1.2.1.3, 1.1.1.70
   H2O + NAD + 3-Methoxy-4-hydroxyphenylglycolaldehyde ⇌ 2 H+ + NADH + Vanillylmandelic acid  (cytosol)
   Genes: NODE_2_489665_488328
   KEGG R04891; MetaNetX MNXR109196

18. 5-Hydroxyindoleacetaldehyde:NAD+ oxidoreductase, EC 1.2.1.3, 1.1.1.70
   H2O + NAD + 5-Hydroxyindoleacetaldehyde ⇌ 2 H+ + NADH + 5-Hydroxyindoleacetate  (cytosol)
   Genes: NODE_2_489665_488328
   KEGG R04903; MetaNetX MNXR109205

19. N4-Acetylaminobutanal:NAD+ oxidoreductase, EC 1.2.1.3, 1.1.1.70
   H2O + NAD + N4-Acetylaminobutanal ⇌ 2 H+ + NADH + 4-Acetamidobutanoate  (cytosol)
   Genes: NODE_2_489665_488328
   KEGG R05050; MetaNetX MNXR101805

20. Chloroacetaldehyde:NAD+ oxidoreductase, EC 1.2.1.3, 1.1.1.70
   H2O + NAD + 2-Chloroethanal ⇌ 2 H+ + NADH + Chloroacetic acid  (cytosol)
   Genes: NODE_2_489665_488328
   KEGG R05286; MetaNetX MNXR109457

21. Aldehyde:NAD+ oxidoreductase, EC 1.2.1.3, 1.1.1.70
   H2O + NAD + Perillaldehyde ⇌ 2 H+ + NADH + Perillic acid  (cytosol)
   Genes: NODE_2_489665_488328
   KEGG R06366; MetaNetX MNXR110183

22. 1-octanal dehydrogenase (NAD+), EC 1.2.1.3, 1.1.1.70
   H2O + NAD + octanal ⇌ 2 H+ + NADH + octanoate  (cytosol)
   Genes: NODE_2_489665_488328
   MetaNetX MNXR95760

23. fatty aldehyde dehydrogenase, EC 1.2.1.3, 1.1.1.70
   H2O + NAD + 1-Octanal ⇌ 2 H+ + NADH + octanoate  (cytosol)
   Genes: NODE_2_489665_488328

24. aldehyde dehydrogenase, putative / antiquitin, putative, EC 1.2.1.3, 1.1.1.70
   H2O + NADP + Acetaldehyde → 2 H+ + NADPH + Acetate  (cytosol)
   Genes: NODE_2_489665_488328

25. 3-Butyn-1-al:NAD+ oxidoreductase, EC 1.2.1.3, 1.1.1.70
   H2O + NAD + 3-Butyn-1-al ⇌ 2 H+ + NADH + 3-Butynoate  (cytosol)
   Genes: NODE_2_489665_488328

26. ALDEHYDE DEHYDROGENASE, EC 1.2.1.3, 1.1.1.70
   H2O + NAD + 2-Oxopropanal → 2 H+ + NADH + Pyruvate  (cytosol)
   Genes: NODE_2_489665_488328